Alanine, aspartate and glutamate metabolism - Salmonella enterica subsp. arizonae
KEGG pathway ses00250
Organism: Salmonella enterica subsp. arizonae (Prokaryotes > Bacteria > Enterobacteria > Salmonella)
The steps and any description are KEGG's general ones. This genome's genes are matched to them by orthology.
Class: Metabolism > Amino acid metabolism

GABA (gamma-Aminobutyrate) shunt (module M00027, partly present)
(1) L-Glutamate => 4-Aminobutanoate. Reaction R00261. No gene is listed for this step.
(2) 4-Aminobutanoate <=> Succinate semialdehyde. 4-Aminobutanoate + 2-Oxoglutarate <=> Succinate semialdehyde + L-Glutamate (R01648, EC 2.6.1.19). Catalysed by 4-aminobutyrate aminotransferase / (S)-3-amino-2-methylpropionate transaminase / 5-aminovalerate transaminase: SARI_00181.
(3) Succinate semialdehyde => Succinate. Succinate semialdehyde + NAD+ + H2O <=> Succinate + NADH + H+ (R00713, EC 1.2.1.16, 1.2.1.24). Catalysed by succinate-semialdehyde dehydrogenase / glutarate-semialdehyde dehydrogenase: SARI_00182, SARI_03055; succinate-semialdehyde dehydrogenase: SARI_01461. Alternatively: Succinate semialdehyde + NADP+ + H2O <=> Succinate + NADPH + H+ (R00714, EC 1.2.1.16, 1.2.1.79). Catalysed by succinate-semialdehyde dehydrogenase / glutarate-semialdehyde dehydrogenase: SARI_00182, SARI_03055; succinate-semialdehyde dehydrogenase: SARI_01461.

Further reactions
* L-Glutamate <=> Ammonia + 2-Oxoglutarate. L-Glutamate + NAD+ + H2O <=> 2-Oxoglutarate + Ammonia + NADH + H+ (R00243, EC 1.4.1.3). Catalysed by glutamate dehydrogenase (NAD(P)+): SARI_01144.
* L-Glutamate <=> Ammonia + 2-Oxoglutarate. L-Glutamate + NADP+ + H2O <=> 2-Oxoglutarate + Ammonia + NADPH + H+ (R00248, EC 1.4.1.13, 1.4.1.3, 1.4.1.4). Catalysed by glutamate dehydrogenase (NAD(P)+): SARI_01144; glutamate dehydrogenase (NADP+): SARI_01680; glutamate synthase (NADPH) large chain: SARI_04294; glutamate synthase (NADPH) small chain: SARI_04293.
* L-Glutamine + 2-Oxoglutarate => L-Glutamate. 2 L-Glutamate + NADP+ <=> L-Glutamine + 2-Oxoglutarate + NADPH + H+ (R00114, EC 1.4.1.13). Catalysed by glutamate synthase (NADPH) large chain: SARI_04294; glutamate synthase (NADPH) small chain: SARI_04293.
* L-Glutamate => L-Glutamine. ATP + L-Glutamate + Ammonia <=> ADP + Orthophosphate + L-Glutamine (R00253, EC 6.3.1.2). Catalysed by glutamine synthetase: SARI_03652.
* L-Glutamine => Ammonia + L-Glutamate. L-Glutamine + H2O <=> L-Glutamate + Ammonia (R00256, EC 3.5.1.2, 6.3.5.5). Catalysed by glutaminase: SARI_01462; carbamoyl-phosphate synthase large subunit: SARI_02937; carbamoyl-phosphate synthase small subunit: SARI_02938.
* L-Glutamine => Carbamoyl phosphate. 2 ATP + L-Glutamine + HCO3- + H2O <=> 2 ADP + Orthophosphate + L-Glutamate + Carbamoyl phosphate (R00575, EC 6.3.5.5). Catalysed by carbamoyl-phosphate synthase large subunit: SARI_02937; carbamoyl-phosphate synthase small subunit: SARI_02938.
* 2-Oxoglutaramate => 2-Oxoglutarate. 2-Oxoglutaramate + H2O <=> 2-Oxoglutarate + Ammonia (R00269, EC 3.5.1.3). Catalysed by omega-amidase: SARI_02702.
* L-Glutamine => D-Glucosamine 6-phosphate. L-Glutamine + D-Fructose 6-phosphate <=> L-Glutamate + D-Glucosamine 6-phosphate (R00768, EC 2.6.1.16). Catalysed by glutamine---fructose-6-phosphate transaminase (isomerizing): SARI_03790.
* L-Glutamine => 5-Phosphoribosylamine. 5-Phosphoribosylamine + Diphosphate + L-Glutamate <=> L-Glutamine + 5-Phospho-alpha-D-ribose 1-diphosphate + H2O (R01072, EC 2.4.2.14). Catalysed by amidophosphoribosyltransferase: SARI_00537.
* (S)-1-Pyrroline-5-carboxylate <=> L-Glutamate. (S)-1-Pyrroline-5-carboxylate + NAD+ + 2 H2O <=> L-Glutamate + NADH + H+ (R00707, EC 1.2.1.88). Catalysed by RHH-type transcriptional regulator, proline utilization regulon repressor / proline dehydrogenase / delta 1-pyrroline-5-carboxylate dehydrogenase: SARI_01878.
* (S)-1-Pyrroline-5-carboxylate <=> L-Glutamate. (S)-1-Pyrroline-5-carboxylate + NADP+ + 2 H2O <=> L-Glutamate + NADPH + H+ (R00708, EC 1.2.1.88). Catalysed by RHH-type transcriptional regulator, proline utilization regulon repressor / proline dehydrogenase / delta 1-pyrroline-5-carboxylate dehydrogenase: SARI_01878.
* L-Alanine <=> Pyruvate. L-Alanine + 2-Oxoglutarate <=> Pyruvate + L-Glutamate (R00258, EC 2.6.1.2). Catalysed by alanine-synthesizing transaminase: SARI_00569.
* 2-Oxosuccinamate => Oxaloacetate. 2-Oxosuccinamate + H2O <=> Oxaloacetate + Ammonia (R00348, EC 3.5.1.3). Catalysed by omega-amidase: SARI_02702.
* L-Aspartate <=> Oxaloacetate. L-Aspartate + 2-Oxoglutarate <=> Oxaloacetate + L-Glutamate (R00355, EC 2.6.1.1). Catalysed by aspartate aminotransferase: SARI_01962.
* L-Aspartate => Oxaloacetate. L-Aspartate + H2O + Oxygen <=> Oxaloacetate + Ammonia + Hydrogen peroxide (R00357, EC 1.4.3.16). Catalysed by L-aspartate oxidase: SARI_00282.
* L-Aspartate => L-Asparagine. ATP + L-Aspartate + Ammonia <=> AMP + Diphosphate + L-Asparagine (R00483, EC 6.3.1.1). Catalysed by aspartate--ammonia ligase: SARI_03773.
* L-Asparagine => L-Aspartate. L-Asparagine + H2O <=> L-Aspartate + Ammonia (R00485, EC 3.5.1.1). Catalysed by L-asparaginase: SARI_01685, SARI_04038, SARI_04540.
* L-Aspartate => Fumarate. L-Aspartate <=> Fumarate + Ammonia (R00490, EC 4.3.1.1). Catalysed by aspartate ammonia-lyase: SARI_03306.
* L-Aspartate <=> D-Aspartate (R00491, EC 5.1.1.13). Catalysed by aspartate racemase: SARI_03065.
* L-Aspartate <=> L-Asparagine. ATP + L-Aspartate + L-Glutamine + H2O <=> AMP + Diphosphate + L-Asparagine + L-Glutamate (R00578, EC 6.3.5.4). Catalysed by asparagine synthase (glutamine-hydrolysing): SARI_02262.
* L-Aspartate => N6-(1,2-Dicarboxyethyl)-AMP. GTP + IMP + L-Aspartate <=> GDP + Orthophosphate + N6-(1,2-Dicarboxyethyl)-AMP (R01135, EC 6.3.4.4). Catalysed by adenylosuccinate synthase: SARI_03265.
* N6-(1,2-Dicarboxyethyl)-AMP => Fumarate. N6-(1,2-Dicarboxyethyl)-AMP <=> Fumarate + AMP (R01083, EC 4.3.2.2). Catalysed by adenylosuccinate lyase: SARI_01758.
* L-Aspartate => N-Carbamoyl-L-aspartate. Carbamoyl phosphate + L-Aspartate <=> Orthophosphate + N-Carbamoyl-L-aspartate (R01397, EC 2.1.3.2). Catalysed by aspartate carbamoyltransferase catalytic subunit: SARI_03191; aspartate carbamoyltransferase regulatory subunit: SARI_03192.
* L-Aspartate => N-(L-Arginino)succinate. ATP + L-Citrulline + L-Aspartate <=> AMP + Diphosphate + N-(L-Arginino)succinate (R01954, EC 6.3.4.5). Catalysed by argininosuccinate synthase: SARI_04334.
* N-(L-Arginino)succinate => Fumarate. N-(L-Arginino)succinate <=> Fumarate + L-Arginine (R01086, EC 4.3.2.1). Catalysed by argininosuccinate lyase: SARI_03541.
